Respiration in Helicobacter pylori 2018
Subsystem of AGORA2 Helicobacter pylori 2018, a genome-scale metabolic model of Helicobacter pylori 2018, version 2.01. It holds 6 reactions and 6 genes.
Reactions are grouped by the subsystem they have in other AGORA2 strains.

1. ATP synthase (four protons for one ATP), periplasmatic
   ADP [cytoplasm] + 4 H+ [periplasm] + phosphate [cytoplasm] → ATP [cytoplasm] + H2O [cytoplasm] + 3 H+ [cytoplasm]

2. cytochrome-c oxidase (2 protons), EC 1.9.3.1
   2 Ferrocytochrome C + 2 H+ + 0.5 O2 → 2 Ferricytochrome c + H2O  (cytoplasm)
   Genes: HP2018_RS00750 or HP2018_RS00745 or HP2018_RS00740 or HP2018_RS00735

3. Cytochrome oxidase, proton pump (Menaquinol), periplasmatic
   4 H+ [cytoplasm] + Menaquinol 8 [cytoplasm] + 0.5 O2 [cytoplasm] → H2O [cytoplasm] + 4 H+ [periplasm] + Menaquinone 8 [cytoplasm]

4. Fe2 NAD oxidoreductase
   2 Fe2+ + H+ + NAD+ ⇌ 2 Fe3+ + NADH  (cytoplasm)
   Genes: HP2018_RS01230

5. flavin reductase (NAD), EC 1.5.1.36, 1.5.1.41
   H+ + NADH + Riboflavin → NAD+ + Reduced riboflavin  (cytoplasm)
   Genes: HP2018_RS02750

6. NADH dehydrogenase (ubiquinone-8 & 3.5 protons), periplasmatic
   4.5 H+ [cytoplasm] + NADH [cytoplasm] + Ubiquinone-8 [cytoplasm] → 3.5 H+ [periplasm] + NAD+ [cytoplasm] + Ubiquinol-8 [cytoplasm]

Genes: HP2018_RS00750, HP2018_RS00745, HP2018_RS00740, HP2018_RS00735, HP2018_RS01230, HP2018_RS02750